Oscillatoria-nigro-viridis (paromita98/RECONSTRUCTION-OF-GENOME-SCALE-METABOLIC-MODEL): 4,5-dichlorocatechol degradation
Organism: an organism or community that the file does not name
24 reactions and 4 genes.

1. 2-Chloro-2,5-dihydro-5-oxofuran-2-acetate lyase (decyclizing) (rxn02970_c0), EC 5.5.1.7
   2-Chloro-5-oxo-2,5-dihydrofuran-2-acetate ⇌ H+ + 3-Chloro-cis,cis-muconate  (cytosol)

2. rxn06910 (rxn06910_c0), EC 5.5.1.7
   3-Chloro-cis,cis-muconate ⇌ 4-Carboxymethylenebut-2-en-4-olide + Cl-  (cytosol)
   KEGG R05391; MetaNetX MNXR109539

3. rxn03693 (rxn03693_c0), EC 5.5.1.7
   Cl- + trans-2-Chlorodienelactone ⇌ 2,5-Dichloro-cis,cis-muconate  (cytosol)
   KEGG R05392; MetaNetX MNXR109540

4. 2-chloro-2,5-dihydro-5-oxofuran-2-acetate lyase (rxn04649_c0), EC 5.5.1.7
   2,3,5-Trichloro-cis,cis-muconate ⇌ Cl- + 2,5-Dichloro-carboxymethylenebut-2-en-4-olide  (cytosol)
   KEGG R06834; MetaNetX MNXR110579

5. 2-chloro-2,5-dihydro-5-oxofuran-2-acetate lyase (decyclizing) (rxn07169_c0), EC 5.5.1.7
   2-Chloro-cis,cis-muconate ⇌ Cl- + trans-4-Carboxymethylenebut-2-en-4-olide  (cytosol)
   KEGG R06840; MetaNetX MNXR110584

6. 2,3,5-trichlorodienelactone lyase (decyclizing) (rxn15997_c0), EC 5.5.1.7
   Tetrachloro-cis,cis-muconate ⇌ Cl- + 2,3,5-Trichlorodienelactone  (cytosol)

7. chloromuconate cycloisomerase (rxn16079_c0), EC 5.5.1.7
   3,5-Dichloro-2-methylmuconolactone ⇌ H+ + Cl- + 3-Chloro-2-methyldienelactone  (cytosol)

8. chloromuconate cycloisomerase (rxn16083_c0), EC 5.5.1.7
   3,5-Dichloro-2-methylmuconate ⇌ Cl- + 2-Chloro-5-methyl-cis-dienelactone  (cytosol)

9. dienelactone hydrolase (rxn16084_c0), EC 3.1.1.45
   H2O + 2-Chloro-5-methyl-cis-dienelactone → H+ + 2-Chloro-5-methylmaleylacetate  (cytosol)
   Genes: NC_019729_1_5438954_5438160

10. dienelactone hydrolase (rxn16082_c0), EC 3.1.1.45
   H2O + 3-Chloro-2-methyldienelactone → H+ + 3-Chloro-2-methylmaleylacetate  (cytosol)
   Genes: NC_019729_1_5438954_5438160

11. 2,3,5-trichlorodienelactone lactonohydrolase (rxn15998_c0), EC 3.1.1.45
   H2O + 2,3,5-Trichlorodienelactone → H+ + 2,3,5-Trichloromaleylacetate  (cytosol)
   Genes: NC_019729_1_5438954_5438160

12. 4-carboxymethylenebut-2-en-4-olide lactonohydrolase (rxn04653_c0), EC 3.1.1.45
   H2O + trans-4-Carboxymethylenebut-2-en-4-olide → H+ + Maleylacetate  (cytosol)
   Genes: NC_019729_1_5438954_5438160
   KEGG R06838; MetaNetX MNXR110582

13. 3-oxoadipate:NAD+ oxidoreductase (rxn02141_c0), EC 1.3.1.32
   H+ + NADH + Maleylacetate → NAD + 3-Oxoadipate  (cytosol)
   Genes: NC_019729_1_153372_151996 or NC_019729_1_3263747_3262245 or NC_019729_1_976264_977718
   KEGG R02988; MetaNetX MNXR107871

14. 3-oxoadipate:NADP+ oxidoreductase (rxn02142_c0), EC 1.3.1.32
   H+ + NADPH + Maleylacetate → NADP + 3-Oxoadipate  (cytosol)
   Genes: NC_019729_1_153372_151996 or NC_019729_1_3263747_3262245 or NC_019729_1_976264_977718
   KEGG R02989; MetaNetX MNXR107872

15. 5-fluoromuconolactone lactonohydrolase (rxn07908_c0), EC 3.1.1.45
   H2O + 5-Fluoromuconolactone ⇌ 2 H+ + F- + Maleylacetate  (cytosol)
   Genes: NC_019729_1_5438954_5438160
   KEGG R08120; MetaNetX MNXR111699

16. 4-fluoromuconolactone lactonohydrolase (rxn07909_c0), EC 3.1.1.45
   H2O + 4-Fluoromuconolactone ⇌ 2 H+ + F- + Maleylacetate  (cytosol)
   Genes: NC_019729_1_5438954_5438160
   KEGG R08121; MetaNetX MNXR111700

17. 4-carboxymethylenebut-2-en-4-olide lactonohydrolase (rxn04650_c0), EC 3.1.1.45
   H2O + 2,5-Dichloro-carboxymethylenebut-2-en-4-olide → H+ + 2,5-Dichloro-4-oxohex-2-enedioate  (cytosol)
   Genes: NC_019729_1_5438954_5438160
   KEGG R06835; MetaNetX MNXR110580

18. 4-Carboxymethylenebut-2-en-4-olide lactonohydrolase (rxn02747_c0), EC 3.1.1.45
   H2O + 4-Carboxymethylenebut-2-en-4-olide → H+ + Maleylacetate  (cytosol)
   Genes: NC_019729_1_5438954_5438160
   KEGG R03893; MetaNetX MNXR108508

19. 4-Methylmuconolactone lyase (decyclizing) (rxn03612_c0), EC 5.5.1.7
   4-Methylmuconolactone ⇌ H+ + 3-Methyl-cis,cis-muconate  (cytosol)
   KEGG R05300; MetaNetX MNXR109464

20. Protoanemonin lactonohydrolase (rxn03800_c0), EC 3.1.1.45
   H2O + Protoanemonin → H+ + cis-Acetylacrylate  (cytosol)
   Genes: NC_019729_1_5438954_5438160
   KEGG R05510; MetaNetX MNXR109646

21. rxn03801 (rxn03801_c0), EC 3.1.1.45
   H2O + cis-2-Chlorodienelactone → H+ + 2-Chloromaleylacetate  (cytosol)
   Genes: NC_019729_1_5438954_5438160
   KEGG R05511; MetaNetX MNXR109647

22. 5-fluoromuconolactone lyase (decyclizing) (rxn07907_c0), EC 5.5.1.7
   H+ + 2-Fluoro-cis,cis-muconate → 5-Fluoromuconolactone  (cytosol)
   KEGG R08119; MetaNetX MNXR111698

23. chloromuconate chloromuconate (rxn16077_c0), EC 5.5.1.7
   H+ + 3,5-Dichloro-2-methylmuconate ⇌ 3,5-Dichloro-2-methylmuconolactone  (cytosol)

24. maleylacetate reductase (rxn16086_c0), EC 1.3.1.32
   H+ + NADH + 5-Methylmaleylacetate → NAD + 2-Methyl-3-oxoadipate  (cytosol)
   Genes: NC_019729_1_153372_151996 or NC_019729_1_3263747_3262245 or NC_019729_1_976264_977718